A KEGG organism pathway
Organism: Silurus meridionalis (southern catfish) (Eukaryotes > Animals > Fishes > Siluriformes) (part 2 of 2)
Projected from a reference pathway through KEGG orthologs, so not all of it need apply to this organism.

## Reaction sequence 2
24) 3-Oxohexanoyl-CoA <=> Butanoyl-CoA + Acetyl-CoA. Acetyl-CoA + Butanoyl-CoA <=> CoA + 3-Oxohexanoyl-CoA (R01177, EC 2.3.1.16, 2.3.1.9). Catalysed by acetyl-CoA C-acetyltransferase: acat2 (124377081), acat1 (124393364); acetyl-CoA acyltransferase 2: acaa2; acetyl-CoA acyltransferase: hadhb; acetyl-CoA acyltransferase 1: acaa1.
25) Butanoyl-CoA <=> Crotonoyl-CoA. Butanoyl-CoA + FAD <=> FADH2 + Crotonoyl-CoA (R01175, EC 1.3.3.6, 1.3.8.1, 1.3.8.7). Catalysed by acyl-CoA oxidase: acox3, acox1; butyryl-CoA dehydrogenase: acads; acyl-CoA dehydrogenase: acadm; short-chain 2-methylacyl-CoA dehydrogenase: acadsb.
26) Crotonoyl-CoA <=> (S)-3-Hydroxybutanoyl-CoA. (S)-3-Hydroxybutanoyl-CoA <=> Crotonoyl-CoA + H2O (R03026, EC 4.2.1.17). Catalysed by enoyl-CoA hydratase: echs1; enoyl-CoA hydratase / 3-hydroxyacyl-CoA dehydrogenase / 3,2-trans-enoyl-CoA isomerase: ehhadh; enoyl-CoA hydratase / long-chain 3-hydroxyacyl-CoA dehydrogenase: hadhaa.
27) (S)-3-Hydroxybutanoyl-CoA <=> Acetoacetyl-CoA. (S)-3-Hydroxybutanoyl-CoA + NAD+ <=> Acetoacetyl-CoA + NADH + H+ (R01975, EC 1.1.1.35). Catalysed by 3-hydroxyacyl-CoA dehydrogenase: hadh; enoyl-CoA hydratase / 3-hydroxyacyl-CoA dehydrogenase / 3,2-trans-enoyl-CoA isomerase: ehhadh.
28) Acetoacetyl-CoA <=> Acetyl-CoA. 2 Acetyl-CoA <=> CoA + Acetoacetyl-CoA (R00238, EC 2.3.1.16, 2.3.1.9). Catalysed by acetyl-CoA C-acetyltransferase: acat2, acat1; acetyl-CoA acyltransferase 2: acaa2; acetyl-CoA acyltransferase: hadhb; acetyl-CoA acyltransferase 1: acaa1.

## Reaction sequence 3
1) Acyl-CoA + Acetyl-CoA => 3-Oxoacyl-CoA. Acyl-CoA + Acetyl-CoA <=> CoA + 3-Oxoacyl-CoA (R00391, EC 2.3.1.16). Catalysed by acetyl-CoA acyltransferase 2: acaa2; acetyl-CoA acyltransferase: hadhb.
2) 3-Oxoacyl-CoA => (3S)-3-Hydroxyacyl-CoA. (3S)-3-Hydroxyacyl-CoA + NAD+ <=> 3-Oxoacyl-CoA + NADH + H+ (R01778, EC 1.1.1.211, 1.1.1.35). Catalysed by 3-hydroxyacyl-CoA dehydrogenase: hadh; enoyl-CoA hydratase / long-chain 3-hydroxyacyl-CoA dehydrogenase: hadhaa.
3) (3S)-3-Hydroxyacyl-CoA => trans-2,3-Dehydroacyl-CoA. (3S)-3-Hydroxyacyl-CoA <=> trans-2,3-Dehydroacyl-CoA + H2O (R02685, EC 4.2.1.17). Catalysed by enoyl-CoA hydratase: echs1; enoyl-CoA hydratase / long-chain 3-hydroxyacyl-CoA dehydrogenase: hadhaa.
4) trans-2,3-Dehydroacyl-CoA => Acyl-CoA. Acyl-CoA + NADP+ <=> trans-2,3-Dehydroacyl-CoA + NADPH + H+ (R07162, EC 1.3.1.38). Catalysed by mitochondrial enoyl-[acyl-carrier protein] reductase / trans-2-enoyl-CoA reductase: mecr.
5) From the substrate of step 1: Butanoyl-CoA + Acetyl-CoA <=> 3-Oxohexanoyl-CoA. Reaction R01177 (acat2, acat1, acaa2, hadhb, acaa1), as in step 24 of reaction sequence 2.
6) 3-Oxohexanoyl-CoA <=> (S)-Hydroxyhexanoyl-CoA. Reaction R04748 (hadh, ehhadh, hadhaa), as in step 23 of reaction sequence 2.
7) (S)-Hydroxyhexanoyl-CoA <=> trans-Hex-2-enoyl-CoA. Reaction R04749 (echs1, ehhadh, hadhaa), as in step 22 of reaction sequence 2.
8) trans-Hex-2-enoyl-CoA => Hexanoyl-CoA. trans-Hex-2-enoyl-CoA + NADPH + H+ <=> Hexanoyl-CoA + NADP+ (R06985, EC 1.3.1.38). Catalysed by mitochondrial enoyl-[acyl-carrier protein] reductase / trans-2-enoyl-CoA reductase: mecr.
9) Hexanoyl-CoA + Acetyl-CoA <=> 3-Oxooctanoyl-CoA. Reaction R04747 (acaa2, hadhb, acaa1), as in step 20 of reaction sequence 2.
10) 3-Oxooctanoyl-CoA <=> (S)-3-Hydroxyoctanoyl-CoA. Reaction R04745 (hadh, ehhadh, hadhaa), as in step 19 of reaction sequence 2.
11) (S)-3-Hydroxyoctanoyl-CoA <=> trans-Oct-2-enoyl-CoA. Reaction R04746 (echs1, ehhadh, hadhaa), as in step 18 of reaction sequence 2.
12) trans-Oct-2-enoyl-CoA => Octanoyl-CoA. Octanoyl-CoA + NADP+ <=> trans-Oct-2-enoyl-CoA + NADPH + H+ (R03776, EC 1.3.1.38). Catalysed by mitochondrial enoyl-[acyl-carrier protein] reductase / trans-2-enoyl-CoA reductase: mecr.
13) Octanoyl-CoA + Acetyl-CoA <=> 3-Oxodecanoyl-CoA. Reaction R03778 (acaa2, hadhb, acaa1), as in step 16 of reaction sequence 2.
14) 3-Oxodecanoyl-CoA <=> (S)-Hydroxydecanoyl-CoA. Reaction R04743 (hadh, ehhadh, hadhaa), as in step 15 of reaction sequence 2.
15) (S)-Hydroxydecanoyl-CoA <=> trans-Dec-2-enoyl-CoA. Reaction R04744 (echs1, ehhadh, hadhaa), as in step 14 of reaction sequence 2.
16) trans-Dec-2-enoyl-CoA => Decanoyl-CoA. Decanoyl-CoA + NADP+ <=> trans-Dec-2-enoyl-CoA + NADPH + H+ (R04753, EC 1.3.1.38). Catalysed by mitochondrial enoyl-[acyl-carrier protein] reductase / trans-2-enoyl-CoA reductase: mecr.
17) Decanoyl-CoA + Acetyl-CoA <=> 3-Oxododecanoyl-CoA. Reaction R04742 (acaa2, hadhb, acaa1), as in step 12 of reaction sequence 2.
18) 3-Oxododecanoyl-CoA <=> (S)-3-Hydroxydodecanoyl-CoA. Reaction R04741 (hadh, ehhadh, hadhaa), as in step 11 of reaction sequence 2.
19) (S)-3-Hydroxydodecanoyl-CoA <=> 2-trans-Dodecenoyl-CoA. Reaction R04170 (echs1, ehhadh, hadhaa), as in step 10 of reaction sequence 2.
20) 2-trans-Dodecenoyl-CoA => Lauroyl-CoA. Lauroyl-CoA + NADP+ <=> 2-trans-Dodecenoyl-CoA + NADPH + H+ (R03856, EC 1.3.1.38). Catalysed by mitochondrial enoyl-[acyl-carrier protein] reductase / trans-2-enoyl-CoA reductase: mecr.
21) Lauroyl-CoA + Acetyl-CoA <=> 3-Oxotetradecanoyl-CoA. Reaction R03858 (acaa2, hadhb, acaa1), as in step 8 of reaction sequence 2.
22) 3-Oxotetradecanoyl-CoA <=> (S)-3-Hydroxytetradecanoyl-CoA. Reaction R04739 (hadh, ehhadh, hadhaa), as in step 7 of reaction sequence 2.
23) (S)-3-Hydroxytetradecanoyl-CoA <=> trans-Tetradec-2-enoyl-CoA. Reaction R04740 (echs1, ehhadh, hadhaa), as in step 6 of reaction sequence 2.
24) trans-Tetradec-2-enoyl-CoA => Tetradecanoyl-CoA. Tetradecanoyl-CoA + NADP+ <=> trans-Tetradec-2-enoyl-CoA + NADPH + H+ (R03989, EC 1.3.1.38). Catalysed by mitochondrial enoyl-[acyl-carrier protein] reductase / trans-2-enoyl-CoA reductase: mecr.
25) Tetradecanoyl-CoA + Acetyl-CoA <=> 3-Oxopalmitoyl-CoA. Reaction R03991 (acaa2, hadhb, acaa1), as in step 4 of reaction sequence 2.
26) 3-Oxopalmitoyl-CoA <=> (S)-3-Hydroxyhexadecanoyl-CoA. Reaction R04737 (hadh, ehhadh, hadhaa), as in step 3 of reaction sequence 2.
27) (S)-3-Hydroxyhexadecanoyl-CoA <=> trans-Hexadec-2-enoyl-CoA. Reaction R04738 (echs1, ehhadh, hadhaa), as in step 2 of reaction sequence 2.
28) trans-Hexadec-2-enoyl-CoA => Palmitoyl-CoA. Palmitoyl-CoA + NADP+ <=> trans-Hexadec-2-enoyl-CoA + NADPH + H+ (R01278, EC 1.3.1.38). Catalysed by mitochondrial enoyl-[acyl-carrier protein] reductase / trans-2-enoyl-CoA reductase: mecr.

## Reaction sequence 4
1) (6Z,9Z,12Z,15Z,18Z,21Z)-Tetracosahexaenoyl-CoA => (2E,6Z,9Z,12Z,15Z,18Z,21Z)-Tetracosaheptaenoyl-CoA. (6Z,9Z,12Z,15Z,18Z,21Z)-Tetracosahexaenoyl-CoA + Oxygen <=> (2E,6Z,9Z,12Z,15Z,18Z,21Z)-Tetracosaheptaenoyl-CoA + Hydrogen peroxide (R07934, EC 1.3.3.6). Catalysed by acyl-CoA oxidase: acox3, acox1.
2) (2E,6Z,9Z,12Z,15Z,18Z,21Z)-Tetracosaheptaenoyl-CoA => (3R,6Z,9Z,12Z,15Z,18Z,21Z)-3-Hydroxytetracosahexaenoyl-CoA. (3R,6Z,9Z,12Z,15Z,18Z,21Z)-3-Hydroxytetracosahexaenoyl-CoA <=> (2E,6Z,9Z,12Z,15Z,18Z,21Z)-Tetracosaheptaenoyl-CoA + H2O (R07935, EC 4.2.1.119). Catalysed by (3R)-3-hydroxyacyl-CoA dehydrogenase / 3a,7a,12a-trihydroxy-5b-cholest-24-enoyl-CoA hydratase / enoyl-CoA hydratase 2: hsd17b4 (124399595).
3) (3R,6Z,9Z,12Z,15Z,18Z,21Z)-3-Hydroxytetracosahexaenoyl-CoA => (6Z,9Z,12Z,15Z,18Z,21Z)-3-Oxotetracosahexaenoyl-CoA. (3R,6Z,9Z,12Z,15Z,18Z,21Z)-3-Hydroxytetracosahexaenoyl-CoA + NAD+ <=> (6Z,9Z,12Z,15Z,18Z,21Z)-3-Oxotetracosahexaenoyl-CoA + NADH + H+ (R07936, EC 1.1.1.-). Catalysed by (3R)-3-hydroxyacyl-CoA dehydrogenase / 3a,7a,12a-trihydroxy-5b-cholest-24-enoyl-CoA hydratase / enoyl-CoA hydratase 2: hsd17b4.
4) (6Z,9Z,12Z,15Z,18Z,21Z)-3-Oxotetracosahexaenoyl-CoA => (4Z,7Z,10Z,13Z,16Z,19Z)-Docosahexaenoyl-CoA. (4Z,7Z,10Z,13Z,16Z,19Z)-Docosahexaenoyl-CoA + Acetyl-CoA <=> CoA + (6Z,9Z,12Z,15Z,18Z,21Z)-3-Oxotetracosahexaenoyl-CoA (R07937, EC 2.3.1.16, 2.3.1.176). Catalysed by acetyl-CoA acyltransferase 1: acaa1; sterol carrier protein 2: scp2a (124387211).
5) New starting compound: (6Z,9Z,12Z,15Z,18Z)-Tetracosapentaenoyl-CoA => (2E,6Z,9Z,12Z,15Z,18Z)-Tetracosahexaenoyl-CoA. (6Z,9Z,12Z,15Z,18Z)-Tetracosapentaenoyl-CoA + Oxygen <=> (2E,6Z,9Z,12Z,15Z,18Z)-Tetracosahexaenoyl-CoA + Hydrogen peroxide (R07950, EC 1.3.3.6). Catalysed by acyl-CoA oxidase: acox3, acox1.
6) (2E,6Z,9Z,12Z,15Z,18Z)-Tetracosahexaenoyl-CoA => (3R,6Z,9Z,12Z,15Z,18Z)-3-Hydroxytetracosapentaenoyl-CoA. (3R,6Z,9Z,12Z,15Z,18Z)-3-Hydroxytetracosapentaenoyl-CoA <=> (2E,6Z,9Z,12Z,15Z,18Z)-Tetracosahexaenoyl-CoA + H2O (R07951, EC 4.2.1.119). Catalysed by (3R)-3-hydroxyacyl-CoA dehydrogenase / 3a,7a,12a-trihydroxy-5b-cholest-24-enoyl-CoA hydratase / enoyl-CoA hydratase 2: hsd17b4.
7) (3R,6Z,9Z,12Z,15Z,18Z)-3-Hydroxytetracosapentaenoyl-CoA => (6Z,9Z,12Z,15Z,18Z)-3-Oxotetracosapentaenoyl-CoA. (3R,6Z,9Z,12Z,15Z,18Z)-3-Hydroxytetracosapentaenoyl-CoA + NAD+ <=> (6Z,9Z,12Z,15Z,18Z)-3-Oxotetracosapentaenoyl-CoA + NADH + H+ (R07952, EC 1.1.1.-). Catalysed by (3R)-3-hydroxyacyl-CoA dehydrogenase / 3a,7a,12a-trihydroxy-5b-cholest-24-enoyl-CoA hydratase / enoyl-CoA hydratase 2: hsd17b4.
8) (6Z,9Z,12Z,15Z,18Z)-3-Oxotetracosapentaenoyl-CoA => (4Z,7Z,10Z,13Z,16Z)-Docosapentaenoyl-CoA. (4Z,7Z,10Z,13Z,16Z)-Docosapentaenoyl-CoA + Acetyl-CoA <=> CoA + (6Z,9Z,12Z,15Z,18Z)-3-Oxotetracosapentaenoyl-CoA (R07953, EC 2.3.1.16, 2.3.1.176). Catalysed by acetyl-CoA acyltransferase 1: acaa1; sterol carrier protein 2: scp2a.

## Reaction sequence 5
1) Acetyl-CoA => Malonyl-CoA. ATP + Acetyl-CoA + HCO3- <=> ADP + Orthophosphate + Malonyl-CoA (R00742, EC 6.4.1.2). Catalysed by acetyl-CoA carboxylase / biotin carboxylase 1: acaca (124378748).
2) Malonyl-CoA => Malonyl-[acyl-carrier protein]. Malonyl-CoA + Acyl-carrier protein <=> CoA + Malonyl-[acyl-carrier protein] (R01626, EC 2.3.1.39, 2.3.1.85). Catalysed by [acyl-carrier-protein] S-malonyltransferase: mcat (124401782); fatty acid synthase, animal type: fasn.
3) From the substrate of step 1: Acetyl-CoA => Acetyl-[acyl-carrier protein]. Acetyl-CoA + Acyl-carrier protein <=> CoA + Acetyl-[acyl-carrier protein] (R01624, EC 2.3.1.85). Catalysed by fatty acid synthase, animal type: fasn.
4) Acetyl-[acyl-carrier protein] + Malonyl-[acyl-carrier protein] => Acetoacetyl-[acp]. Reaction R04355 (fasn, oxsm), as in step 1 of reaction sequence 1.

## Further reactions
- Hexadecanoic acid => Palmitoyl-CoA. ATP + Hexadecanoic acid + CoA <=> AMP + Palmitoyl-CoA + Diphosphate (R01280, EC 6.2.1.3). Catalysed by long-chain-fatty-acid---CoA ligase: acsl4b (124378862), acsl1a (124381087), acsl4a (124385980), acsl5 (124389315), acsl1b (124392517), acsl6 (124397673), acsl2 (124399963), acsl3b (124403247); long-chain-fatty-acid---CoA ligase: 124381048, acsbg1 (124392760), acsbg2 (124400336).
- Hexadecanoyl-[acp] => Hexadecanoic acid. Hexadecanoyl-[acp] + H2O <=> Acyl-carrier protein + Hexadecanoic acid (R01706, EC 2.3.1.85). Catalysed by fatty acid synthase, animal type: fasn.
- Hexadecanoyl-[acp] => 3-Oxostearoyl-[acp]. Hexadecanoyl-[acp] + Malonyl-[acyl-carrier protein] <=> 3-Oxostearoyl-[acp] + Acyl-carrier protein + CO2 (R07762, EC 2.3.1.179, 2.3.1.199). Catalysed by 3-oxoacyl-[acyl-carrier-protein] synthase II: oxsm; elongation of very long chain fatty acids protein 6: elovl6 (124386291), zgc:92749 (124389095).
- Palmitoyl-CoA => Hexadecanoic acid. Palmitoyl-CoA + H2O <=> CoA + Hexadecanoic acid (R01274, EC 3.1.2.22). Catalysed by palmitoyl-protein thioesterase: ppt1 (124375813), ppt2b (124392093), 124394680, 124394724.
- Palmitoyl-CoA => 3-Oxostearoyl-CoA. Malonyl-CoA + Palmitoyl-CoA <=> 3-Oxostearoyl-CoA + CoA + CO2 (R07758, EC 2.3.1.199). Catalysed by elongation of very long chain fatty acids protein 6: elovl6, zgc:92749.
- 3-Oxostearoyl-CoA => 3-Hydroxyoctadecanoyl-CoA. 3-Oxostearoyl-CoA + NADPH + H+ <=> 3-Hydroxyoctadecanoyl-CoA + NADP+ (R07759, EC 1.1.1.330). Catalysed by 17beta-estradiol 17-dehydrogenase / very-long-chain 3-oxoacyl-CoA reductase: hsd20b2 (124379010), hsd17b12b (124379869), hsd17b12a (124392550).
- 3-Hydroxyoctadecanoyl-CoA => (2E)-Octadecenoyl-CoA. 3-Hydroxyoctadecanoyl-CoA <=> (2E)-Octadecenoyl-CoA + H2O (R07760, EC 4.2.1.134). Catalysed by very-long-chain (3R)-3-hydroxyacyl-CoA dehydratase: hacd2 (124380173), hacd1 (124387430), hacd4 (124388137), 124391044, hacd3 (124395560).
- (2E)-Octadecenoyl-CoA => Stearoyl-CoA. (2E)-Octadecenoyl-CoA + NADPH + H+ <=> Stearoyl-CoA + NADP+ (R07761, EC 1.3.1.93). Catalysed by very-long-chain enoyl-CoA reductase: tecra (124376328), tecrb (124378407), tecrl2a (124384339), tecrl2b (124402984).
- Links Stearoyl-CoA and Oleoyl-CoA. Stearoyl-CoA + 2 Ferrocytochrome b5 + Oxygen + 2 H+ <=> Oleoyl-CoA + 2 Ferricytochrome b5 + 2 H2O (R02222, EC 1.14.19.1). Catalysed by stearoyl-CoA desaturase (Delta-9 desaturase): 124388735, 124393061, scdb (124402681).
- Linoleoyl-CoA => gamma-Linolenoyl-CoA. Linoleoyl-CoA + 2 Ferrocytochrome b5 + Oxygen + 2 H+ <=> gamma-Linolenoyl-CoA + 2 Ferricytochrome b5 + 2 H2O (R03814, EC 1.14.19.3). Catalysed by acyl-CoA 6-desaturase (Delta-6 desaturase): 124392159, fads2 (124392817).
- (9Z,12Z,15Z)-Octadecatrienoyl-CoA => (6Z,9Z,12Z,15Z)-Octadecatetraenoyl-CoA. (9Z,12Z,15Z)-Octadecatrienoyl-CoA + 2 Ferrocytochrome b5 + Oxygen + 2 H+ <=> (6Z,9Z,12Z,15Z)-Octadecatetraenoyl-CoA + 2 Ferricytochrome b5 + 2 H2O (R07933, EC 1.14.19.3). Catalysed by acyl-CoA 6-desaturase (Delta-6 desaturase): 124392159, fads2.
- Oleoyl-CoA => (6Z,9Z)-Octadecadienoyl-CoA. Oleoyl-CoA + 2 Ferrocytochrome b5 + Oxygen + 2 H+ <=> (6Z,9Z)-Octadecadienoyl-CoA + 2 Ferricytochrome b5 + 2 H2O (R12167, EC 1.14.19.3). Catalysed by acyl-CoA 6-desaturase (Delta-6 desaturase): 124392159, fads2.
- L-Palmitoylcarnitine => Palmitoyl-CoA. Palmitoyl-CoA + L-Carnitine <=> CoA + L-Palmitoylcarnitine (R01923, EC 2.3.1.21). Catalysed by carnitine O-palmitoyltransferase 1, liver isoform: cpt1aa (124379687), 124384289, cpt1ab (124392515), cpt1b (124396160), cpt1a2b (124396406); carnitine O-palmitoyltransferase 2: cpt2 (124399770).
- (9Z,12Z,15Z,18Z,21Z)-Tetracosapentaenoyl-CoA => (6Z,9Z,12Z,15Z,18Z,21Z)-Tetracosahexaenoyl-CoA. (9Z,12Z,15Z,18Z,21Z)-Tetracosapentaenoyl-CoA + 2 Ferrocytochrome b5 + Oxygen + 2 H+ <=> (6Z,9Z,12Z,15Z,18Z,21Z)-Tetracosahexaenoyl-CoA + 2 Ferricytochrome b5 + 2 H2O (R11110, EC 1.14.19.3). Catalysed by acyl-CoA 6-desaturase (Delta-6 desaturase): 124392159, fads2.
- (9Z,12Z,15Z,18Z)-Tetracosatetraenoyl-CoA => (6Z,9Z,12Z,15Z,18Z)-Tetracosapentaenoyl-CoA. (9Z,12Z,15Z,18Z)-Tetracosatetraenoyl-CoA + 2 Ferrocytochrome b5 + Oxygen + 2 H+ <=> (6Z,9Z,12Z,15Z,18Z)-Tetracosapentaenoyl-CoA + 2 Ferricytochrome b5 + 2 H2O (R11111, EC 1.14.19.3). Catalysed by acyl-CoA 6-desaturase (Delta-6 desaturase): 124392159, fads2.
- Icosenoyl-CoA => (8Z,11Z)-Icosadienoyl-CoA. Icosenoyl-CoA + 2 Ferrocytochrome b5 + Oxygen + 2 H+ <=> (8Z,11Z)-Icosadienoyl-CoA + 2 Ferricytochrome b5 + 2 H2O (R12168, EC 1.14.19.3). Catalysed by acyl-CoA 6-desaturase (Delta-6 desaturase): 124392159, fads2.
- (11Z,14Z,17Z)-Icosatrienoyl-CoA => (8Z,11Z,14Z,17Z)-Icosatetraenoyl-CoA. (11Z,14Z,17Z)-Icosatrienoyl-CoA + 2 Ferrocytochrome b5 + Oxygen + 2 H+ <=> (8Z,11Z,14Z,17Z)-Icosatetraenoyl-CoA + 2 Ferricytochrome b5 + 2 H2O (R12170, EC 1.14.19.3). Catalysed by acyl-CoA 6-desaturase (Delta-6 desaturase): 124392159, fads2.
- (11Z,14Z)-Icosadienoyl-CoA => 8,11,14-Eicosatrienoyl-CoA. (11Z,14Z)-Icosadienoyl-CoA + 2 Ferrocytochrome b5 + Oxygen + 2 H+ <=> 8,11,14-Eicosatrienoyl-CoA + 2 Ferricytochrome b5 + 2 H2O (R12171, EC 1.14.19.3). Catalysed by acyl-CoA 6-desaturase (Delta-6 desaturase): 124392159, fads2.
- Malonate => Malonyl-CoA. ATP + Malonate + CoA <=> AMP + Diphosphate + Malonyl-CoA (R12300, EC 6.2.1.76, 6.2.1.-). Catalysed by malonyl-CoA/methylmalonyl-CoA synthetase: acsf3 (124380225).

## Other genes on the map
- elovl2 (124375535): elongation of very long chain fatty acids protein 2 [K10205; EC 2.3.1.199]
- elovl5 (124399870): elongation of very long chain fatty acids protein 5 isoform X1 [K10244; EC 2.3.1.199]
- elovl1b (124390904): elongation of very long chain fatty acids protein 1b isoform X1 [K10247; EC 2.3.1.199]
- elovl1a (124403233): elongation of very long chain fatty acids protein 1a [K10247; EC 2.3.1.199]
- elovl4a (124384255): elongation of very long chain fatty acids protein 4a [K10249; EC 2.3.1.199]
- elovl4b (124398987): elongation of very long chain fatty acids protein 4b [K10249; EC 2.3.1.199]
- elovl8b (124400514): ELOVL fatty acid elongase 8b [K10249; EC 2.3.1.199]
- elovl7b (124393982): elongation of very long chain fatty acids protein 7 [K10250; EC 2.3.1.199]
- elovl7a (124400418): elongation of very long chain fatty acids protein 7a isoform X1 [K10250; EC 2.3.1.199]

Name of this pathway: Fatty acid metabolism - Silurus meridionalis (southern catfish)
KEGG pathway smeo01212

## Modules complete in this genome
- beta-Oxidation, acyl-CoA synthesis (M00086)
- Fatty acid elongation in endoplasmic reticulum (M00415)
- Fatty acid biosynthesis, initiation (M00082)
- Fatty acid biosynthesis, elongation (M00083)
- Fatty acid elongation in mitochondria (M00085)
- beta-Oxidation (M00087)
- beta-Oxidation, peroxisome, VLCFA (M00861)
